Cardiolipin Biosynthesis CL(10:0/16:1(9Z)/16:1(11Z)/28:1(11Z)) (SMP0004689, PW005487)

Organism: Saccharomyces cerevisiae
Category: Metabolite Pathway / Metabolic

Description:
The biosynthesis of cardiolipin (CL) begins in the endoplasmic reticulum. Glycerone phosphate interacts with an NADPH resulting in the release of NADP and glycerol 3-phosphate. Glycerol 3-phosphate reacts with glycerol-3-phosphate O-acyltransferase resulting in the release of 1-acyl-sn-glycerol 3-phosphate (lysophosphatidic acid or LysoPA). The resulting compound reacts with an acyl-CoA via lysophosphatidate acyltransferase, resulting in the release of a phosphatidic acid (PA or 1,2-diacyl-sn-glycerol 3-phosphate). Phosphatidic acid is transported to the mitochondrial outer membrane. Once in, it gets transported into the mitochondrial inner membrane. The phosphatidic acid reacts with cytidine triphosphate through a phosphatidate cytidyltransferase resulting in the release of a CDP-diacylglycerol (CDP-DG). The resulting compound reacts with a glycerol 3-phosphate through a CDP-diacylglycerol-glycerol-3-phosphate 3-phosphatidyltransferase resulting in the release of cytidine monophosphate and phosphatidylglycerophosphate (PGP). PGP reacts with phosphatidylglycerophosphatase GEP4 resulting in the release of phosphatidylglycerol (PG). PG reacts with a CDP-DG through a cardiolipin synthase resulting in the release of CL and cytidine monophosphate. Cardiolipin remodelling begins with the removal of an acyl chain to form 1-monolysocardiolipin (1-MLCL) via the lipase Cld1p. This is followed by the enzyme Taz1p transferring an acyl chain from a phospholipid (e.g. phosphatidylcholine) to reform cardiolipin.

Reactions and transport:
1. Hydrogen Ion + Glycerone phosphate + NADPH => NADP + Glycerol 3-phosphate
2. (2E)-Hexadecenoyl-CoA + Glycerol 3-phosphate => Coenzyme A + 1-palmitoylglycerol 3-phosphate; catalysed by Glycerol-3-phosphate O-acyltransferase (GPT2, SCT1)
3. Palmityl-CoA + 1-palmitoylglycerol 3-phosphate => Coenzyme A + PA(10:0/16:1(9Z)); catalysed by oleoyl-CoA: lysophosphatidate acyltransferase (LOA1, ALE1, TGL4, SLC1, TGL5)
4. Transport: PA(10:0/16:1(9Z)) [Mitochondrial Outer Membrane] => PA(10:0/16:1(9Z)) [Inner Membrane]; transporter: Ups1/Mdm35p heterodimer (UPS1, MDM35)
5. Transport: PA(10:0/16:1(9Z)) [Endoplasmic Reticulum] => PA(10:0/16:1(9Z)) [Mitochondrial Outer Membrane]; transporter: ERMES COMPLEX (MMM1, MDM12, MDM10, MDM34)
6. PA(10:0/16:1(9Z)) + Cytidine triphosphate + Hydrogen Ion => CDP-DG(10:0/16:1(9Z)) + Pyrophosphate; catalysed by Phosphatidate cytidylyltransferase (CDS1, TAM41); EC 2.7.7.41
7. CDP-DG(10:0/16:1(9Z)) + Glycerol 3-phosphate => Cytidine monophosphate + PGP(16:0/16:0) + Hydrogen Ion; catalysed by CDP-diacylglycerol--glycerol-3-phosphate 3-phosphatidyltransferase (PGS1); EC 2.7.8.5
8. Water + PGP(16:0/16:0) => PG(16:0/16:0) + Phosphate; catalysed by Phosphatidylglycerophosphatase GEP4, mitochondrial (GEP4); EC 3.1.3.27
9. PG(16:0/16:0) + CDP-DG(16:1(11Z)/28:1(11Z)) => Cytidine monophosphate + CL(10:0/16:1(9Z)/16:1(11Z)/28:1(11Z)) + Hydrogen Ion; catalysed by Cardiolipin synthase (CMP-forming) (CRD1); EC 2.7.8.41
10. CL(10:0/16:1(9Z)/16:1(11Z)/28:1(11Z)) => CL(10:0/16:1(9Z)/16:1(11Z)/28:1(11Z)) (the change is not specified)
11. CL(10:0/16:1(9Z)/16:1(11Z)/28:1(11Z)) => 1-MLCL(0:0/16:0/16:0/16:0); catalysed by lipase Cldp1 (CENPK1137D_3078)
12. 1-MLCL(0:0/16:0/16:0/16:0) => 2-MLCL(16:0/16:0/16:0/0:0)
13. 2-MLCL(16:0/16:0/16:0/0:0) => 2-MLCL(16:0/16:0/16:0/0:0) (the change is not specified)
14. 2-MLCL(16:0/16:0/16:0/0:0) => CL(10:0/16:1(9Z)/16:1(11Z)/28:1(11Z)); catalysed by transacylase Taz1p (CENPK1137D_1833)

Proteins:
Glycerol-3-phosphate O-acyltransferase 2 (GPT2, P36148); Glycerol-3-phosphate O-acyltransferase 1 (SCT1, P32784); acyl-CoA:lyso-phospholipid acyltransferase (ALE1, Q08548); Probable 1-acyl-sn-glycerol-3-phosphate acyltransferase (SLC1, P33333); Lipase 4 (TGL4, P36165); Lysophosphatidic acid:oleoyl-CoA acyltransferase 1 (LOA1, Q06508); Lipase 5 (TGL5, Q12043); CDP-diacylglycerol--glycerol-3-phosphate 3-phosphatidyltransferase (PGS1, P25578); Phosphatidate cytidylyltransferase, mitochondrial (TAM41, P53230); Phosphatidylglycerophosphatase GEP4, mitochondrial (GEP4, P38812); Protein UPS1, mitochondrial (UPS1, Q05776); Mitochondrial distribution and morphology protein 34 (MDM34, P53083); Phosphatidate cytidylyltransferase (CDS1, P38221); Mitochondrial distribution and morphology protein 35 (MDM35, O60200); Maintenance of mitochondrial morphology protein 1 (MMM1, P41800); Mitochondrial distribution and morphology protein 10 (MDM10, P18409); Mitochondrial distribution and morphology protein 12 (MDM12, Q92328); Cardiolipin synthase (CMP-forming) (CRD1, Q07560); lipase Cldp1 (CENPK1137D_3078, N1P9W4); transacylase Taz1p (CENPK1137D_1833, N1NWI7)

Metabolites:
(2E)-Hexadecenoyl-CoA; 1-MLCL(0:0/16:0/16:0/16:0); 1-palmitoylglycerol 3-phosphate; 2-MLCL(16:0/16:0/16:0/0:0); CDP-DG(10:0/16:1(9Z)); CDP-DG(16:1(11Z)/28:1(11Z)); CL(10:0/16:1(9Z)/16:1(11Z)/28:1(11Z)); Coenzyme A; Cytidine monophosphate; Cytidine triphosphate; Glycerol 3-phosphate; Glycerone phosphate; Hydrogen Ion; NADP; NADPH; PA(10:0/16:1(9Z)); PG(16:0/16:0); PGP(16:0/16:0); Palmityl-CoA; Phosphate; Pyrophosphate; Water

References:
PMID 8196651, PMID 7961476, PMID 15210723, PMID 7476212, PMID 8789261, PMID 9169874, PMID 11544256, PMID 8196765, PMID 24374639, PMID 7608137, PMID 1332308, PMID 8972579, PMID 8203164